One subsystem of model_alt (HerbertYao/algal-pcFBA), a genome-scale metabolic model of Chlamydomonas reinhardtii: 13 reactions and 10 genes.

1. Pyridoxal 5-phosphate synthase, EC 4.3.3.6
   D-glyceraldehyde 3-phosphate + L-Glutamine + D-Ribulose 5-phosphate + 4.2735 enzyme_PYDXS -> L-Glutamate + H+ + 3 H2O + Phosphate + Pyridoxal phosphate + 4.2735 enzyme_PYDXS_rev  (cytosol)
   Genes: Cre15.g643550.t1.2 and Cre03.g167051.t1.2

2. Pyridoxal-5'-phosphate phosphohydrolase, EC 3.1.3.74
   H2O + Pyridoxal phosphate + 4.2735 enzyme_PYDXPP -> Phosphate + Pyridoxal + 4.2735 enzyme_PYDXPP_rev  (cytosol)
   Genes: Cre03.g168700.t1.2 or Cre10.g438100.t1.2 or Cre06.g271400.t1.1

3. Pyridoxine:NADP+ 4-oxidoreductase, EC 1.1.1.65
   H+ + Nicotinamide adenine dinucleotide phosphate - reduced + Pyridoxal + 4.2735 enzyme_PYDXOR <-> Nicotinamide adenine dinucleotide phosphate + Pyridoxine + 4.2735 enzyme_PYDXOR_rev  (cytosol)
   Genes: Cre11.g467622.t1.1

4. ATP:pyridoxine 5'-phosphotransferase, EC 2.7.1.35
   ATP + Pyridoxine + 4.2735 enzyme_PYDXNK -> ADP + H+ + Pyridoxine phosphate + 4.2735 enzyme_PYDXNK_rev  (cytosol)
   Genes: Cre03.g173800.t1.2

5. Pyridoxine 5-phosphate:oxygen oxidoreductase, EC 1.4.3.5
   O2 + Pyridoxine phosphate + 4.2735 enzyme_PDX5POi -> Hydrogen peroxide + Pyridoxal phosphate + 4.2735 enzyme_PDX5POi_rev  (cytosol)
   Genes: Cre02.g095100.t1.1 or Cre08.g378200.t1.2

6. Pyridoxine-5'-phosphate phosphohydrolase, EC 3.1.3.74
   H2O + Pyridoxine phosphate + 4.2735 enzyme_PDXPP -> Phosphate + Pyridoxine + 4.2735 enzyme_PDXPP_rev  (cytosol)
   Genes: Cre03.g168700.t1.2 or Cre10.g438100.t1.2 or Cre06.g271400.t1.1

7. Pyridoxine:oxygen oxidoreductase (deaminating), EC 1.1.3.12, 1.4.3.5
   O2 + Pyridoxine + 4.2735 enzyme_PYDXNO -> Hydrogen peroxide + Pyridoxal + 4.2735 enzyme_PYDXNO_rev  (cytosol)
   Genes: Cre02.g095100.t1.1 or Cre08.g378200.t1.2

8. Pyridoxal:oxygen 4-oxidoreductase, EC 1.2.3.8
   H2O + O2 + Pyridoxal + 4.2735 enzyme_PYDXDH -> 4-Pyridoxate + H+ + Hydrogen peroxide + 4.2735 enzyme_PYDXDH_rev  (cytosol)
   Genes: Cre11.g467688.t1.1

9. ATP:pyridoxal 5'-phosphotransferase, EC 2.7.1.35
   ATP + Pyridoxal + 4.2735 enzyme_PYDXK -> ADP + H+ + Pyridoxal phosphate + 4.2735 enzyme_PYDXK_rev  (cytosol)
   Genes: Cre03.g173800.t1.2

10. Pyridoxamine-5'-phosphate:oxygen oxidoreductase (deaminating), EC 1.4.3.5
   H2O + O2 + Pyridoxamine phosphate + 4.2735 enzyme_PYAM5PO -> Hydrogen peroxide + Ammonium + Pyridoxal phosphate + 4.2735 enzyme_PYAM5PO_rev  (cytosol)
   Genes: Cre02.g095100.t1.1 or Cre08.g378200.t1.2

11. Pyridoxamine-5'-phosphate phosphohydrolase
   H2O + Pyridoxamine phosphate + 4.2735 enzyme_PYAMPP -> Phosphate + Pyridoxamine + 4.2735 enzyme_PYAMPP_rev  (cytosol)
   Genes: Cre03.g168700.t1.2 or Cre10.g438100.t1.2 or Cre06.g271400.t1.1

12. ATP:pyridoxal 5'-phosphotransferase, EC 2.7.1.35
   ATP + Pyridoxamine + 4.2735 enzyme_PYDAMK -> ADP + H+ + Pyridoxamine phosphate + 4.2735 enzyme_PYDAMK_rev  (cytosol)
   Genes: Cre03.g173800.t1.2

13. Pyridoxamine:oxygen oxidoreductase (deaminating), EC 1.4.3.5
   H2O + O2 + Pyridoxamine + 4.2735 enzyme_PYDXO -> Hydrogen peroxide + Ammonium + Pyridoxal + 4.2735 enzyme_PYDXO_rev  (cytosol)
   Genes: Cre02.g095100.t1.1 or Cre08.g378200.t1.2

Subsystem: Vitamin B6 metabolism